# Cardiolipin Biosynthesis CL(18:2(9Z,12Z)/18:2(9Z,12Z)/18:3(9Z,12Z,15Z)/22:0) (SMP0099728, PW100751)

Organism: Drosophila melanogaster
Category: Metabolite Pathway / Metabolic

## Summary
Cardiolipin (CL) is an important component of the inner mitochondrial membrane where it constitutes about 20% of the total lipid composition. It is essential for the optimal function of numerous enzymes that are involved in mitochondrial energy metabolism (Wikipedia). Cardiolipin biosynthesis occurs mainly in the mitochondria, but there also exists an alternative synthesis route for CDP-diacylglycerol that takes place in the endoplasmic reticulum. This second route may supplement this pathway. All membrane-localized enzymes are coloured dark green in the image. First, dihydroxyacetone phosphate (or glycerone phosphate) from glycolysis is used by the cytosolic enzyme glycerol-3-phosphate dehydrogenase [NAD(+)] to synthesize sn-glycerol 3-phosphate. Second, the mitochondrial outer membrane enzyme glycerol-3-phosphate acyltransferase esterifies an acyl-group to the sn-1 position of sn-glycerol 3-phosphate to form 1-acyl-sn-glycerol 3-phosphate (lysophosphatidic acid or LPA). Third, the enzyme 1-acyl-sn-glycerol-3-phosphate acyltransferase converts LPA into phosphatidic acid (PA or 1,2-diacyl-sn-glycerol 3-phosphate) by esterifying an acyl-group to the sn-2 position of the glycerol backbone. PA is then transferred to the inner mitochondrial membrane to continue cardiolipin synthesis. Fourth, magnesium-dependent phosphatidate cytidylyltransferase catalyzes the conversion of PA into CDP-diacylglycerol. Fifth, CDP-diacylglycerol--glycerol-3-phosphate 3-phosphatidyltransferase synthesizes phosphatidylglycerophosphate (PGP). Sixth, phosphatidylglycerophosphatase and protein-tyrosine phosphatase dephosphorylates PGP to form phosphatidylglycerol (PG). Last, cardiolipin synthase catalyzes the synthesis of cardiolipin by transferring a phosphatidyl group from a second CDP-diacylglycerol to PG. It requires a divalent metal cation cofactor.

## Steps
1. NADH + Dihydroxyacetone phosphate + Hydrogen Ion => NAD + Glycerol 3-phosphate; catalyst: Glycerol-3-phosphate dehydrogenase [NAD(+)], cytoplasmic (Gpdh)
2. Linoleoyl-CoA + Glycerol 3-phosphate => Coenzyme A + LPA(18:2(9Z,12Z)/0:0); catalyst: BcDNA.GH07066 (mino)
3. Linoleoyl-CoA + LPA(18:2(9Z,12Z)/0:0) => Coenzyme A + PA(18:2(9Z,12Z)/18:2(9Z,12Z)); catalyst: 1-acyl-sn-glycerol-3-phosphate acyltransferase (Agpat1)
4. Transport: PA(18:2(9Z,12Z)/18:2(9Z,12Z)) [Mitochondrial Outer Membrane] => PA(18:2(9Z,12Z)/18:2(9Z,12Z)) [Mitochondrial Inner Membrane]
5. Cytidine triphosphate + PA(18:2(9Z,12Z)/18:2(9Z,12Z)) => CDP-DG(18:2(9Z,12Z)/18:2(9Z,12Z)) + Pyrophosphate; catalyst: Phosphatidate cytidylyltransferase (CdsA-RA); EC 2.7.7.41
6. CDP-DG(18:2(9Z,12Z)/18:2(9Z,12Z)) + Glycerol 3-phosphate => Cytidine monophosphate + PGP(18:2(9Z,12Z)/18:2(9Z,12Z)); catalyst: CDP-diacylglycerol--glycerol-3-phosphate 3-phosphatidyltransferase (PL D); EC 2.7.8.5
7. Water + PGP(18:2(9Z,12Z)/18:2(9Z,12Z)) => Phosphate + PG(18:2(9Z,12Z)/18:2(9Z,12Z)); catalyst: Phosphatidylglycerophosphatase and protein-tyrosine phosphatase 1 (PTPMT1)
8. CDP-DG(18:3(9Z,12Z,15Z)/22:0) + PG(18:2(9Z,12Z)/18:2(9Z,12Z)) => Cytidine monophosphate + CL(18:2(9Z,12Z)/18:2(9Z,12Z)/18:3(9Z,12Z,15Z)/22:0); catalyst: Probable cardiolipin synthase (CMP-forming) (CLS)

## Linked pathways
Glycolysis via Dihydroxyacetone phosphate

## Proteins
Phosphatidate cytidylyltransferase (CdsA-RA, B6IDT4); BcDNA.GH07066 (mino, Q9Y137); 1-acyl-sn-glycerol-3-phosphate acyltransferase (Agpat1, Q9VYJ4); Glycerol-3-phosphate dehydrogenase [NAD(+)], cytoplasmic (Gpdh, Q9VML0); CDP-diacylglycerol--glycerol-3-phosphate 3-phosphatidyltransferase (PL D, Q9VE36); Phosphatidylglycerophosphatase and protein-tyrosine phosphatase 1 (PTPMT1, Q9VCI6); Probable cardiolipin synthase (CMP-forming) (CLS, Q9VBN4)

## Metabolites
CDP-DG(18:2(9Z,12Z)/18:2(9Z,12Z)); CDP-DG(18:3(9Z,12Z,15Z)/22:0); CL(18:2(9Z,12Z)/18:2(9Z,12Z)/18:3(9Z,12Z,15Z)/22:0); Coenzyme A; Cytidine monophosphate; Cytidine triphosphate; Dihydroxyacetone phosphate; Glycerol 3-phosphate; Hydrogen Ion; LPA(18:2(9Z,12Z)/0:0); Linoleoyl-CoA; NAD; NADH; PA(18:2(9Z,12Z)/18:2(9Z,12Z)); PG(18:2(9Z,12Z)/18:2(9Z,12Z)); PGP(18:2(9Z,12Z)/18:2(9Z,12Z)); Phosphate; Pyrophosphate; Water

## References
PMID 21676256, PMID 22409430, PMID 21985965, PMID 10731132, PMID 12537568, PMID 12537572